# Cobalamin transport and metabolism - Chryseobacterium sp. PMSZPI
KEGG pathway chrr04980
Organism: Chryseobacterium sp. PMSZPI (Prokaryotes > Bacteria > Bacteroidota > Chryseobacterium)
Genes are placed on KEGG's reference pathway by orthology. The organism may not use every step.
Only part of this genome's gene assignments is listed here.
Class: Organismal Systems > Digestive system

Interactions and regulation (reference wiring, genes placed by orthology):
- Cobamide coenzyme binds meaB.

Genes:
- metH (ACL0VS_11765): 5-methyltetrahydrofolate--homocysteine methyltransferase [K00548; EC 2.1.1.13]
- meaB (ACL0VS_07965): GTPase [K07588; EC 3.6.5.-]
